651661.0 (lanl/friendlyNets): Biotin metabolism
Organism: Dyadobacter psychrophilus
6 reactions and 1 gene.
The model file names no subsystems; reactions are grouped by the subsystem or pathway that their identifiers have in BiGG, VMH, KEGG or MetaCyc, so a group may be only a fragment of its pathway.

- BIOT + ATP => PPi + Biotinyl-5-AMP in the cytosol. Biotin:CoA ligase (AMP-forming) (EC 6.2.1.11, 6.3.4.10, 6.3.4.11), encoded by SKB54269.1.
- Biotinyl-5-AMP + Apo-[carboxylase] <=> AMP + H+ + Holo-[carboxylase] in the cytosol. Biotinyl-5'-AMP:apo-[carboxylase] ligase (AMP-forming) (EC 6.3.4.10, 6.3.4.11, 6.3.4.15), encoded by SKB54269.1.
- H2O + O-[S-(6-methoxycarbonylhexanoyl)pantetheine-4'-phosphoryl]-L-serine(1-) residue => 7-Hydroxy-7-oxoheptanoyl-[acyl-carrier protein] + Methanol in the cytosol. pimelyl-[acyl-carrier protein] methyl ester hydrolase (EC 3.1.1.85), no gene assigned.
- L-Alanine + H+ + 7-Hydroxy-7-oxoheptanoyl-[acyl-carrier protein] => CO2 + 8-Amino-7-oxononanoate + ACP in the cytosol. RXN-11484 (EC 2.3.1.47), no gene assigned.
- 8-Amino-7-oxononanoate + S-Adenosyl-L-methionine => 7-8-Diaminononanoate + S-Adenosyl-4-methylthio-2-oxobutanoate in the cytosol. S-Adenosyl-L-methionine:8-amino-7-oxononanoate aminotransferase (EC 2.6.1.62), no gene assigned.
- ATP + CO2 + 7-8-Diaminononanoate => ADP + Phosphate + 3 H+ + Dethiobiotin in the cytosol. 7,8-Diaminononanoate:carbon-dioxide cyclo-ligase (EC 6.3.3.3), no gene assigned.